One subsystem of Generated by homology with MetaCyc database (JunGeng/Microbiota-D3), a genome-scale metabolic model of an organism or community that the file does not name: 4 reactions and 6 genes.

1. carbamoyl phosphate synthase;carbamoyl-phosphate synthetase;carbamoyl phosphate synthetase;glutamine-dependent carbamoyl-phosphate synthase;carbamoyl-phosphate synthase (glutamine-hydrolysing), EC 6.3.5.5
   2 ATP + L-glutamine + hydrogencarbonate + H2O => 2 ADP + carbamoyl phosphate + L-glutamate + 2 H+ + phosphate  (system)
   Genes: WP_004844592.1 or WP_024852418.1 or WP_024852804.1

2. L-ornithine carbamoyltransferase;ornithine carbamoyltransferase, catabolic, EC 2.1.3.3
   carbamoyl phosphate + L-ornithine <=> L-citrulline + H+ + phosphate  (system)
   Genes: WP_081741094.1

3. arginosuccinate synthetase;argininosuccinate synthase, EC 6.3.4.5
   ATP + L-aspartate + L-citrulline => AMP + L-arginino-succinate + diphosphate + H+  (system)
   Genes: WP_022037946.1

4. argininosuccinate lyase;argininosuccinase, EC 4.3.2.1
   L-arginino-succinate <=> L-arginine + fumarate  (system)
   Genes: WP_024854387.1

Subsystem: L-arginine biosynthesis I (via L-ornithine)